Riboflavin metabolism - Streptococcus thermophilus ASCC 1275
KEGG pathway sthe00740
Organism: Streptococcus thermophilus ASCC 1275 (Prokaryotes > Bacteria > Bacilli > Streptococcus)
Derived from the reference map by orthology, which does not show that the pathway is active here.
Only part of this genome's gene assignments is listed here.
Class: Metabolism > Metabolism of cofactors and vitamins

Reactions
* 5-Amino-6-(5'-phospho-D-ribitylamino)uracil => 5-Amino-6-(1-D-ribitylamino)uracil. 5-Amino-6-(5'-phospho-D-ribitylamino)uracil + H2O <=> 5-Amino-6-(1-D-ribitylamino)uracil + Orthophosphate (R07280, EC 3.1.3.104). Catalysed by 5-amino-6-(5-phospho-D-ribitylamino)uracil phosphatase: T303_02815.
* Riboflavin => FMN. ATP + Riboflavin <=> ADP + FMN (R00549, EC 2.7.1.26). Catalysed by riboflavin kinase / FMN adenylyltransferase: T303_06005.
* FMN => FAD. ATP + FMN <=> Diphosphate + FAD (R00161, EC 2.7.7.2). Catalysed by riboflavin kinase / FMN adenylyltransferase: T303_06005.
* Dimethylallyl diphosphate => Dimethylallyl phosphate. Dimethylallyl diphosphate + H2O <=> Dimethylallyl phosphate + Orthophosphate (R12896, EC 3.6.1.-). Catalysed by ADP-ribose diphosphatase: T303_03960.
